One subsystem of Gut microbiome atlas model msp_0041, a genome-scale metabolic model of Prevotella copri 1 (metagenomic species pangenome msp_0041): 12 reactions.
The model file names no subsystems; reactions are grouped by the subsystem or pathway that their identifiers have in BiGG, VMH, KEGG or MetaCyc, so a group may be only a fragment of its pathway.

- 4-Hydroxy-2-oxoglutarate -> Pyruvate + Glyoxalate in the cytosol. 4-Hydroxy-2-oxoglutarate glyoxylate-lyase (EC 4.1.3.16, 4.1.1.3, 4.1.2.14), no gene assigned.
- NADPH + Glyoxalate + H+ -> NADP + Glycolate in the cytosol. Glycolate:NADP+ oxidoreductase (EC 1.1.1.79, 1.1.1.26), no gene assigned.
- O2 + Glycolate -> H2O2 + Glyoxalate in the cytosol. (S)-2-Hydroxy-acid:oxygen 2-oxidoreductase (EC 1.1.3.15), no gene assigned.
- NADH + Glyoxalate + H+ -> NAD + Glycolate in the cytosol. Glycolate:NAD+ oxidoreductase (EC 1.1.1.26, 1.1.1.29), no gene assigned.
- NAD + Formate -> NADH + CO2 in the cytosol. Formate:NAD+ oxidoreductase (EC 1.2.1.2), no gene assigned.
- NAD + Glycine + Tetrahydrofolate <-> NADH + CO2 + NH3 + 5-10-Methylenetetrahydrofolate in the cytosol. glycine synthase (EC 2.1.2.10), no gene assigned.
- H2O + 2-Phosphoglycolate -> Phosphate + H+ + Glycolate in the cytosol. 2-Phosphoglycolate phosphohydrolase (EC 3.1.3.18), no gene assigned.
- Hydroxypyruvate <-> Tartronate semialdehyde in the cytosol. Hydroxypyruvate ketol-isomerase (EC 5.3.1.22), no gene assigned.
- NAD + 1,2-Ethanediol <-> NADH + H+ + Glycolaldehyde in the cytosol. Glycol:NAD+ oxidoreductase (EC 1.1.1.77), no gene assigned.
- H2O + NAD + Glycolaldehyde -> NADH + 2 H+ + Glycolate in the cytosol. glycolaldehyde:NAD+ oxidoreductase (EC 1.2.1.21), no gene assigned.
- (R)-3-Hydroxybutanoyl-CoA <-> H2O + Crotonyl-CoA in the cytosol. (3R)-3-Hydroxybutanoyl-CoA hydro-lyase (EC 4.2.1.55), no gene assigned.
- 2-Oxoglutarate + L-Glutamine + 2 H+ + 2 Reducedferredoxin -> 2 L-Glutamate + 2 Oxidizedferredoxin in the cytosol. L-Glutamate:ferredoxin oxidoreductase (transaminating) (EC 1.4.7.1), no gene assigned.

Subsystem: Glyoxylate and dicarboxylate metabolism